Nucleotide interconversion in Serratia marcescens LCT SM213
Subsystem of AGORA2 Serratia marcescens LCT SM213, a genome-scale metabolic model of Serratia marcescens LCT SM213, version 2.01. It holds 67 reactions and 46 genes.

- 2,3-cyclic UMP(1-) + H2O → 3-UMP(2-) + H+ in the cytosol. 2,3-Cyclic UMP 3-nucleotidohydrolase (EC 3.1.4.16), encoded by UUS_RS0116250 or UUS_RS0112215.
- 2,3-Cyclic CMP + H2O → 3-cmp + H+ in the cytosol. 2,3-Cyclic CMP 3-nucleotidohydrolase (EC 3.1.4.16), encoded by UUS_RS0116250 or UUS_RS0112215.
- 2,3-Cyclic AMP + H2O → 3-AMP(2-) + H+ in the cytosol. 2,3-Cyclic AMP 3-nucleotidohydrolase (EC 3.1.4.16), encoded by UUS_RS0116250 or UUS_RS0112215.
- 2,3-Cyclic GMP + H2O → 3-GMP + H+ in the cytosol. 2,3-Cyclic GMP 3-nucleotidohydrolase (EC 3.1.4.16), encoded by UUS_RS0116250 or UUS_RS0112215.
- AMP + ATP ⇌ 2 ADP in the cytosol. Adenylate Kinase (EC 2.7.4.3), encoded by UUS_RS0112945.
- AMP + triphosphate(5-) ⇌ ADP + Diphosphate in the cytosol. adenylate kinase (Inorganic triphosphate) (EC 2.7.4.3), encoded by UUS_RS0112945.
- ATP → 3,5-cyclic AMP(1-) + Diphosphate in the cytosol. Adenylate Cyclase (EC 4.6.1.1), encoded by (UUS_RS0121520 or UUS_RS0117295) or (UUS_RS0117295 or UUS_RS0121520).
- ADPribose + H2O → AMP + 2 H+ + alpha-D-Ribose 5-phosphate in the cytosol. ADPribose Diphosphatase (EC 3.6.1.13), encoded by UUS_RS0121445.
- AMP + H2O → Adenine + alpha-D-Ribose 5-phosphate in the cytosol. AMP nucleosidase (EC 3.2.2.4), encoded by UUS_RS0102715.
- Adenosine + phosphate ⇌ Adenine + alpha-D-Ribose 1-phosphate in the cytosol. Purine-Nucleoside Phosphorylase (Adenosine) (EC 2.4.2.1), encoded by UUS_RS0115080 or UUS_RS0121380.
- phosphate + xanthosine ⇌ alpha-D-Ribose 1-phosphate + Xanthine in the cytosol. Purine-Nucleoside Phosphorylase (Xanthosine) (EC 2.4.2.-, 2.4.2.1), encoded by UUS_RS0115080 or UUS_RS0121380.
- P(1),P(4)-bis(5-adenosyl) tetraphosphate(4-) + H2O → 2 ADP + 2 H+ in the cytosol. Ap4A hydrolase (EC 3.6.1.41), encoded by UUS_RS0114815.
- H2O + adenosine 3,5-bismonophosphate(4-) → AMP + phosphate in the cytosol. 3, 5-Bisphosphate Nucleotidase (EC 3.1.3.7, 3.1.3.97), encoded by UUS_RS0116245.
- ATP + Cytidine → ADP + CMP + H+ in the cytosol. ATPcytidine 5-Phosphotransferase (EC 2.7.1.213, 2.7.1.48), encoded by UUS_RS0110565.
- Cytidine + GTP → CMP + GDP + H+ in the cytosol. cytidine kinase (GTP) (EC 2.7.1.213, 2.7.1.48), encoded by UUS_RS0110565.
- ATP + CMP ⇌ ADP + CDP in the cytosol. Cytidylate Kinase (CMP) (EC 2.7.4.14, 2.7.4.25), encoded by UUS_RS0109860.
- ATP + CDP ⇌ ADP + CTP in the cytosol. Nucleoside-Diphosphate Kinase (ATP:CDP) (EC 2.7.4.6), encoded by UUS_RS0119030.
- CTP + H2O + H+ → Ammonium + UTP in the cytosol. dCTP deaminase (EC 3.5.4.13), encoded by UUS_RS0110560.
- ATP + Ammonium + UTP → ADP + CTP + 2 H+ + phosphate in the cytosol. CTP Synthase (NH3) (EC 6.3.4.2), encoded by UUS_RS0122235 or UUS_RS0114455.
- CTP + Reduced thioredoxin → dCTP + H2O + Oxidized thioredoxin in the cytosol. ribonucleoside-triphosphate reductase (CTP) (EC 1.17.4.2), encoded by UUS_RS0115865.
- dCTP + H2O + H+ → dUTP + Ammonium in the cytosol. dCTP deaminase (EC 3.5.4.13), encoded by UUS_RS0110560.
- ATP + dUDP ⇌ ADP + dUTP in the cytosol. Nucleoside-Diphosphate Kinase (ATP:dUDP) (EC 2.7.4.6), encoded by UUS_RS0119030.
- ATP + dCDP ⇌ ADP + dCTP in the cytosol. Nucleoside-Diphosphate Kinase (ATP:dCDP) (EC 2.7.4.6), encoded by UUS_RS0119030.
- Cytidine + UTP → CMP + H+ + UDP in the cytosol. UTPcytidine 5-phosphotransferase (EC 2.7.1.48), encoded by UUS_RS0110565.
- ATP + UDP ⇌ ADP + UTP in the cytosol. Nucleoside-Diphosphate Kinase (ATP:UDP) (EC 2.7.4.6), encoded by UUS_RS0119030.
- Reduced thioredoxin + UTP → dUTP + H2O + Oxidized thioredoxin in the cytosol. ribonucleoside-triphosphate reductase (UTP) (EC 1.17.4.2), encoded by UUS_RS0115865.
- CDP + Reduced thioredoxin → dCDP + H2O + Oxidized thioredoxin in the cytosol. Ribonucleoside-Diphosphate Reductase (CDP) (EC 1.17.4.1), encoded by UUS_RS0101630 or (UUS_RS0119545 and UUS_RS0119550 and UUS_RS0119555) or UUS_RS0101635.
- ATP + dCMP ⇌ ADP + dCDP in the cytosol. Cytidylate Kinase (dCMP) (EC 2.7.4.13, 2.7.4.14, 2.7.4.25), encoded by UUS_RS0109860.
- ATP + dGMP ⇌ ADP + dGDP in the cytosol. Deoxyguanylate Kinase (dGMP:ATP) (EC 2.7.4.12, 2.7.4.13, 2.7.4.8), encoded by UUS_RS0115935 or UUS_RS0118325.
- ATP + dGDP ⇌ ADP + dGTP in the cytosol. Nucleoside-Diphosphate Kinase (ATP:dGDP) (EC 2.7.4.6), encoded by UUS_RS0119030.
- ATP + Deoxyuridine → ADP + dUMP + H+ in the cytosol. Deoxyuridine Kinase (ATP:Deoxyuridine) (EC 2.7.1.145, 2.7.1.21), encoded by UUS_RS0104945.
- dUMP + 5,10-Methylenetetrahydrofolate → 7,8-Dihydrofolate + dTMP in the cytosol. Thymidylate Synthase (EC 2.1.1.45), encoded by UUS_RS0120050.
- ATP + dTMP → ADP + dTDP in the cytosol. DTMP Kinase (EC 2.7.4.12, 2.7.4.13, 2.7.4.9), encoded by UUS_RS0112105 or UUS_RS0109000.
- ATP + dTDP ⇌ ADP + dTTP in the cytosol. Nucleoside-Diphosphate Kinase (ATP:dTDP) (EC 2.7.4.6), encoded by UUS_RS0119030.
- Deoxyuridine + phosphate ⇌ 2-Deoxy-D-ribose 1-phosphate + uracil in the cytosol. Deoxyuridine Phosphorylase (EC 2.4.2.1, 2.4.2.2, 2.4.2.3, 2.4.2.4), encoded by UUS_RS0115080.
- Guanosine 3-diphosphate 5-triphosphate + H2O → H+ + phosphate + Guanosine 3,5-bis(diphosphate) in the cytosol. guanosine-5-triphosphate,3-diphosphate diphosphatase (EC 3.6.1.40), encoded by UUS_RS0117420.
- H2O + Guanosine 3,5-bis(diphosphate) → GDP + Diphosphate in the cytosol. guanosine-3,5-bis(diphosphate) 3-diphosphatase (EC 3.1.7.2), encoded by UUS_RS0114465 or UUS_RS0118315.
- H2O + Inosine → Hypoxanthine + D-ribose in the cytosol. Inosine hydrolase (EC 3.2.2.8), encoded by UUS_RS0122075 or UUS_RS0112530 or UUS_RS0122440 or UUS_RS0123520.
- ATP + GDP ⇌ ADP + GTP in the cytosol. Nucleoside-Diphosphate Kinase (ATP:GDP) (EC 2.7.4.6), encoded by UUS_RS0119030.
- dAMP(2-) + H2O → 2-deoxyadenosine + phosphate in the cytosol. 5-Nucleotidase (dAMP) (EC 3.1.3.5, 3.1.3.89), encoded by UUS_RS0112905 or UUS_RS0112215.
- 2-deoxyadenosine + H2O + H+ → Deoxyinosine + Ammonium in the cytosol. Deoxyadenosine Deaminase (EC 3.5.4.4), encoded by UUS_RS0123525 or UUS_RS0107205.
- AMP + H2O → Adenosine + phosphate in the cytosol. 5-Nucleotidase (AMP) (EC 3.1.3.5), encoded by UUS_RS0112215 or UUS_RS0112905.
- dGMP + H2O → Deoxyguanosine + phosphate in the cytosol. 5-Nucleotidase (dGMP) (EC 3.1.3.5, 3.1.3.89), encoded by UUS_RS0112215 or UUS_RS0112905.
- ADP + Reduced thioredoxin → dADP + H2O + Oxidized thioredoxin in the cytosol. Ribonucleoside-Diphosphate Reductase (ADP) (EC 1.17.4.1), encoded by UUS_RS0101630 or (UUS_RS0119545 and UUS_RS0119550 and UUS_RS0119555) or UUS_RS0101635.
- dATP + GMP ⇌ dADP + GDP in the cytosol. guanylate kinase (GMPdATP) (EC 2.7.4.8), encoded by UUS_RS0118325 or UUS_RS0115935.
- ATP + dADP ⇌ ADP + dATP in the cytosol. Nucleoside-Diphosphate Kinase (ATP:dADP) (EC 2.7.4.6), encoded by UUS_RS0119030.
- ATP + dAMP(2-) ⇌ ADP + dADP in the cytosol. ATP:AMP Phosphotransferase Ec:2.7.4.11, encoded by UUS_RS0112945.
- GDP + Reduced thioredoxin → dGDP + H2O + Oxidized thioredoxin in the cytosol. Ribonucleoside-Diphosphate Reductase (GDP) (EC 1.17.4.1), encoded by UUS_RS0101630 or (UUS_RS0119555 and UUS_RS0119550 and UUS_RS0119545) or UUS_RS0101635.
- Reduced thioredoxin + UDP → dUDP + H2O + Oxidized thioredoxin in the cytosol. Ribonucleoside-Diphosphate Reductase (UDP) (EC 1.17.4.1), encoded by UUS_RS0101630 or (UUS_RS0119545 and UUS_RS0119550 and UUS_RS0119555) or UUS_RS0101635.
- ATP + Reduced thioredoxin → dATP + H2O + Oxidized thioredoxin in the cytosol. ribonucleoside-triphosphate reductase (ATP) (EC 1.17.4.2), encoded by UUS_RS0115865.
- GTP + Reduced thioredoxin → dGTP + H2O + Oxidized thioredoxin in the cytosol. ribonucleoside-triphosphate reductase (GTP) (EC 1.17.4.2), encoded by UUS_RS0115865.
- ATP + H+ + sulfate → 5-adenylyl sulfate(2-) + Diphosphate in the cytosol. Sulfate Adenylyltransferase (EC 2.7.7.4), encoded by UUS_RS0114375 or UUS_RS0114370.
- 5-adenylyl sulfate(2-) + ATP → ADP + H+ + Phosphoadenosine phosphosulfate in the cytosol. Adenylyl-Sulfate Kinase (EC 2.7.1.25), encoded by UUS_RS0114365.
- ATP + Thymidine → ADP + dTMP + H+ in the cytosol. Thymidine Kinase (ATP:Thymidine) (EC 2.7.1.145, 2.7.1.21), encoded by UUS_RS0104945.
- ATP + UMP → ADP + UDP in the cytosol. uridylate kinase (UMP) (EC 2.7.4.22), no gene assigned.
- L-aspartate + GTP + IMP → N6-(1,2-Dicarboxyethyl)-AMP + GDP + 2 H+ + phosphate in the cytosol. Adenylosuccinate Synthase (EC 6.3.4.4), encoded by UUS_RS0116335.
- Cytidine + ITP(3-) → CMP + H+ + IDP(3-) in the cytosol. ITPcytidine 5-phosphotransferase (EC 2.7.4.14), encoded by UUS_RS0109860.
- ATP + IDP(3-) ⇌ ADP + ITP(3-) in the cytosol. Nucleoside-Diphosphate Kinase (ATP:IDP) (EC 2.7.4.6), encoded by UUS_RS0119030.
- ATP + GMP ⇌ ADP + GDP in the cytosol. Guanylate Kinase (GMP:ATP) (EC 2.7.4.8), encoded by UUS_RS0118325 or UUS_RS0115935.
- GMP + 2 H+ + NADPH → IMP + NADP+ + Ammonium in the cytosol. GMP Reductase (EC 1.7.1.7), encoded by UUS_RS0114550.
- H2O + IMP + NAD+ → H+ + NADH + Xanthosine 5-phosphate in the cytosol. IMP Dehydrogenase (EC 1.1.1.205), encoded by UUS_RS0118945.
- ATP + L-glutamine + H2O + Xanthosine 5-phosphate → AMP + L-glutamate + GMP + 2 H+ + Diphosphate in the cytosol. GMP Synthase (EC 6.3.5.2), no gene assigned.
- GMP + H2O → Guanosine + phosphate in the cytosol. 5-Nucleotidase (GMP) (EC 3.1.3.5), encoded by UUS_RS0112905 or UUS_RS0112215.
- Guanosine + H2O → Guanine + D-ribose in the cytosol. Guanosine ribohydrolase (EC 3.2.2.1), encoded by UUS_RS0122440 or UUS_RS0112530 or UUS_RS0122075 or UUS_RS0123520.
- ATP + Guanosine → ADP + GMP + H+ in the cytosol. guanosine kinase (EC 2.7.1.73), encoded by UUS_RS0112920.
- H2O + Xanthosine 5-phosphate → phosphate + xanthosine in the cytosol. 5-Nucleotidase (XMP) (EC 3.1.3.5), encoded by UUS_RS0112215 or UUS_RS0112905.
- H2O + xanthosine → D-ribose + Xanthine in the cytosol. Xanthosine hydrolase (EC 3.2.2.8), encoded by UUS_RS0123520 or UUS_RS0122075 or UUS_RS0122440 or UUS_RS0112530.

Genes: UUS_RS0116250, UUS_RS0112215, UUS_RS0112945, UUS_RS0121520, UUS_RS0117295, UUS_RS0121445, UUS_RS0114365, UUS_RS0116335, UUS_RS0102715, UUS_RS0114815, UUS_RS0116245, UUS_RS0122235, UUS_RS0114455, UUS_RS0110565, UUS_RS0109860, UUS_RS0123525, UUS_RS0107205, UUS_RS0110560, UUS_RS0115935, UUS_RS0118325, UUS_RS0112105, UUS_RS0109000, UUS_RS0104945, UUS_RS0115080, UUS_RS0114550, UUS_RS0122440, UUS_RS0112530, UUS_RS0122075, UUS_RS0123520, UUS_RS0112920, UUS_RS0117420, UUS_RS0118945, UUS_RS0119030, UUS_RS0112905, UUS_RS0114465, UUS_RS0118315, UUS_RS0121380, UUS_RS0101630, UUS_RS0119545, UUS_RS0119550, UUS_RS0119555, UUS_RS0101635, UUS_RS0115865, UUS_RS0114375, UUS_RS0114370, UUS_RS0120050